Citrate cycle (TCA cycle) - Streptococcus suis YB51 (serotype 3)
KEGG pathway ssuy00020
Organism: Streptococcus suis YB51 (serotype 3) (Prokaryotes > Bacteria > Bacilli > Streptococcus)
Derived from the reference map by orthology, which does not show that the pathway is active here.
Class: Metabolism > Carbohydrate metabolism

[Citrate cycle, first carbon oxidation, oxaloacetate => 2-oxoglutarate (module M00010, complete in this genome)]
1. Oxaloacetate + Acetyl-CoA <=> Citrate. Citrate + CoA <=> Acetyl-CoA + H2O + Oxaloacetate (R00351, EC 2.3.3.1, 2.3.3.5). Catalysed by citrate synthase: YB51_6000.
2. Citrate <=> Isocitrate. Citrate <=> cis-Aconitate + H2O (R01325, EC 4.2.1.3). Catalysed by aconitate hydratase: YB51_6005. Then: Isocitrate <=> cis-Aconitate + H2O (R01900, EC 4.2.1.3). Catalysed by aconitate hydratase: YB51_6005. Alternatively: Citrate <=> Isocitrate (R01324, EC 4.2.1.3). Catalysed by aconitate hydratase: YB51_6005.
3. Isocitrate => 2-Oxoglutarate. Isocitrate + NADP+ <=> Oxalosuccinate + NADPH + H+ (R01899, EC 1.1.1.42). Catalysed by isocitrate dehydrogenase: YB51_5995. Then: Oxalosuccinate <=> 2-Oxoglutarate + CO2 (R00268, EC 1.1.1.42). Catalysed by isocitrate dehydrogenase: YB51_5995. Alternatively: Isocitrate + NADP+ <=> 2-Oxoglutarate + CO2 + NADPH + H+ (R00267, EC 1.1.1.42). Catalysed by isocitrate dehydrogenase: YB51_5995.

[Pyruvate oxidation, pyruvate => acetyl-CoA (module M00307, complete in this genome)]
1. Pyruvate + Thiamin diphosphate => 2-(alpha-Hydroxyethyl)thiamine diphosphate. Pyruvate + Thiamin diphosphate <=> 2-(alpha-Hydroxyethyl)thiamine diphosphate + CO2 (R00014, EC 1.2.4.1). Catalysed by pyruvate dehydrogenase E1 component subunit alpha: YB51_8345; pyruvate dehydrogenase E1 component subunit beta: YB51_8340.
2. 2-(alpha-Hydroxyethyl)thiamine diphosphate + Enzyme N6-(lipoyl)lysine <=> [Dihydrolipoyllysine-residue acetyltransferase] S-acetyldihydrolipoyllysine + Thiamin diphosphate (R03270, EC 1.2.4.1). Catalysed by pyruvate dehydrogenase E1 component subunit alpha: YB51_8345; pyruvate dehydrogenase E1 component subunit beta: YB51_8340.
3. [Dihydrolipoyllysine-residue acetyltransferase] S-acetyldihydrolipoyllysine <=> Acetyl-CoA + Enzyme N6-(dihydrolipoyl)lysine. Acetyl-CoA + Enzyme N6-(dihydrolipoyl)lysine <=> CoA + [Dihydrolipoyllysine-residue acetyltransferase] S-acetyldihydrolipoyllysine (R02569, EC 2.3.1.12). Catalysed by pyruvate dehydrogenase E2 component (dihydrolipoyllysine-residue acetyltransferase): YB51_8335.
* Alternative to steps 1-3: Pyruvate => Acetyl-CoA. Pyruvate + CoA + NAD+ <=> Acetyl-CoA + CO2 + NADH + H+ (R00209, EC 1.2.1.104). Catalysed by pyruvate dehydrogenase E1 component subunit alpha: YB51_8345; pyruvate dehydrogenase E1 component subunit beta: YB51_8340; dihydrolipoyl dehydrogenase: YB51_8330; pyruvate dehydrogenase E2 component (dihydrolipoyllysine-residue acetyltransferase): YB51_8335.
4. Enzyme N6-(dihydrolipoyl)lysine <=> Enzyme N6-(lipoyl)lysine. Enzyme N6-(dihydrolipoyl)lysine + NAD+ <=> Enzyme N6-(lipoyl)lysine + NADH + H+ (R07618, EC 1.8.1.4). Catalysed by dihydrolipoyl dehydrogenase: YB51_8330.

[Modules complete in this genome]
* Citrate cycle, first carbon oxidation, oxaloacetate => 2-oxoglutarate (M00010)
* Pyruvate oxidation, pyruvate => acetyl-CoA (M00307)
